blankName (saracardoso/Metabolic_Models): Transport reactions (part 6 of 22)
Organism: Homo sapiens
4034 reactions and 586 genes.

780. MAR05930
   arginine [extracellular] + tyrosine [cytosol] -> arginine [cytosol] + tyrosine [extracellular]
   Genes: SLC7A9 and SLC7A6 and SLC3A1
   Evidence: PMID 14770309, 14770310 Closed in the default model.

781. MAR05853
   arginine [cytosol] + Na+ [extracellular] + tryptophan [extracellular] -> arginine [extracellular] + Na+ [cytosol] + tryptophan [cytosol]
   Genes: SLC7A6
   Evidence: PMID 14770309, 14770310 Closed in the default model.

782. MAR05931
   arginine [extracellular] + cysteine [cytosol] -> arginine [cytosol] + cysteine [extracellular]
   Genes: SLC7A9 and SLC7A6 and SLC3A1
   Evidence: PMID 14770309, 14770310 Closed in the default model.

783. MAR05858
   arginine [cytosol] + Na+ [extracellular] + phenylalanine [extracellular] -> arginine [extracellular] + Na+ [cytosol] + phenylalanine [cytosol]
   Genes: SLC7A6
   Evidence: PMID 14770309, 14770310 Closed in the default model.

784. MAR05932
   arginine [extracellular] + leucine [cytosol] -> arginine [cytosol] + leucine [extracellular]
   Genes: SLC7A9 and SLC7A6 and SLC3A1
   Evidence: PMID 14770309, 14770310 Closed in the default model.

785. MAR05863
   arginine [cytosol] + Na+ [extracellular] + tyrosine [extracellular] -> arginine [extracellular] + Na+ [cytosol] + tyrosine [cytosol]
   Genes: SLC7A6
   Evidence: PMID 14770309, 14770310 Closed in the default model.

786. MAR05933
   arginine [extracellular] + proline [cytosol] -> arginine [cytosol] + proline [extracellular]
   Genes: SLC7A9 and SLC7A6 and SLC3A1
   Evidence: PMID 14770309, 14770310 Closed in the default model.

787. MAR05868
   arginine [cytosol] + cysteine [extracellular] + Na+ [extracellular] -> arginine [extracellular] + cysteine [cytosol] + Na+ [cytosol]
   Genes: SLC7A6
   Evidence: PMID 14770309, 14770310 Closed in the default model.

788. MAR05934
   arginine [extracellular] + asparagine [cytosol] -> arginine [cytosol] + asparagine [extracellular]
   Genes: SLC7A9 and SLC7A6 and SLC3A1
   Evidence: PMID 14770309, 14770310 Closed in the default model.

789. MAR05873
   arginine [cytosol] + leucine [extracellular] + Na+ [extracellular] -> arginine [extracellular] + leucine [cytosol] + Na+ [cytosol]
   Genes: SLC7A6 or SLC7A7 or SLC3A2
   Evidence: PMID 14770309, 14770310 Closed in the default model.

790. MAR05935
   arginine [extracellular] + valine [cytosol] -> arginine [cytosol] + valine [extracellular]
   Genes: SLC7A9 and SLC7A6 and SLC3A1
   Evidence: PMID 14770309, 14770310 Closed in the default model.

791. MAR05878
   arginine [cytosol] + Na+ [extracellular] + proline [extracellular] -> arginine [extracellular] + Na+ [cytosol] + proline [cytosol]
   Genes: SLC7A6
   Evidence: PMID 14770309, 14770310 Closed in the default model.

792. MAR05936
   arginine [extracellular] + threonine [cytosol] -> arginine [cytosol] + threonine [extracellular]
   Genes: SLC7A9 and SLC7A6 and SLC3A1
   Evidence: PMID 14770309, 14770310 Closed in the default model.

793. MAR05888
   arginine [cytosol] + Na+ [extracellular] + valine [extracellular] -> arginine [extracellular] + Na+ [cytosol] + valine [cytosol]
   Genes: SLC7A6
   Evidence: PMID 14770309, 14770310 Closed in the default model.

794. MAR05937
   arginine [extracellular] + homoserine [cytosol] -> arginine [cytosol] + homoserine [extracellular]
   Genes: SLC7A9 and SLC7A6 and SLC3A1
   Evidence: PMID 14770309, 14770310 Closed in the default model.

795. MAR05893
   arginine [cytosol] + Na+ [extracellular] + threonine [extracellular] -> arginine [extracellular] + Na+ [cytosol] + threonine [cytosol]
   Genes: SLC7A6
   Evidence: PMID 14770309, 14770310 Closed in the default model.

796. MAR05938
   arginine [extracellular] + isoleucine [cytosol] -> arginine [cytosol] + isoleucine [extracellular]
   Genes: SLC7A9 and SLC7A6 and SLC3A1
   Evidence: PMID 14770309, 14770310 Closed in the default model.

797. MAR05898
   arginine [cytosol] + homoserine [extracellular] + Na+ [extracellular] -> arginine [extracellular] + homoserine [cytosol] + Na+ [cytosol]
   Genes: SLC7A6
   Evidence: PMID 14770309, 14770310 Closed in the default model.

798. MAR08629
   arginine [extracellular] + Na+ [extracellular] -> arginine [cytosol] + Na+ [cytosol]
   Genes: SLC6A14 Closed in the default model.

799. MAR05903
   arginine [cytosol] + isoleucine [extracellular] + Na+ [extracellular] -> arginine [extracellular] + isoleucine [cytosol] + Na+ [cytosol]
   Genes: SLC7A6
   Evidence: PMID 14770309, 14770310 Closed in the default model.

800. MAR09592
   arginine [extracellular] + chloride [extracellular] + 2 Na+ [extracellular] -> arginine [cytosol] + chloride [cytosol] + 2 Na+ [cytosol]
   Genes: SLC6A9 or SLC6A14 Closed in the default model.

801. MAR06299
   arginine [cytosol] + lysine [mitochondria] + H+ [inner mitochondria] -> arginine [mitochondria] + H+ [mitochondria] + lysine [cytosol]
   Genes: SLC25A2
   Evidence: PMID 14598172 Closed in the default model.

802. MAR06300
   arginine [mitochondria] + lysine [cytosol] + H+ [inner mitochondria] -> arginine [cytosol] + H+ [mitochondria] + lysine [mitochondria]
   Genes: SLC25A2
   Evidence: PMID 14598172 Closed in the default model.

803. MAR06308
   arginine [cytosol] + ornithine [mitochondria] + H+ [inner mitochondria] -> arginine [mitochondria] + H+ [mitochondria] + ornithine [cytosol]
   Genes: SLC25A15 or SLC25A2
   Evidence: PMID 14598172 Closed in the default model.

804. MAR06307
   arginine [mitochondria] + ornithine [cytosol] + H+ [inner mitochondria] -> arginine [cytosol] + H+ [mitochondria] + ornithine [mitochondria]
   Genes: SLC25A15 or SLC25A2
   Evidence: PMID 14598172 Closed in the default model.

805. MAR06310
   arginine [cytosol] + histidine [mitochondria] + H+ [inner mitochondria] -> arginine [mitochondria] + H+ [mitochondria] + histidine [cytosol]
   Genes: SLC25A2
   Evidence: PMID 14598172 Closed in the default model.

806. MAR06309
   arginine [mitochondria] + H+ [cytosol] + histidine [cytosol] -> arginine [cytosol] + H+ [mitochondria] + histidine [mitochondria]
   Genes: SLC25A2
   Evidence: PMID 14598172 Closed in the default model.

807. MAR06312
   arginine [cytosol] + citrulline [mitochondria] + H+ [inner mitochondria] -> arginine [mitochondria] + citrulline [cytosol] + H+ [mitochondria]
   Genes: SLC25A2
   Evidence: PMID 14598172 Closed in the default model.

808. MAR06311
   arginine [mitochondria] + citrulline [cytosol] + H+ [cytosol] -> arginine [cytosol] + citrulline [mitochondria] + H+ [mitochondria]
   Genes: SLC25A2
   Evidence: PMID 14598172 Closed in the default model.

809. MAR06323
   arginine [cytosol] + H+ [inner mitochondria] -> arginine [mitochondria] + H+ [mitochondria]
   Genes: SLC25A15 or SLC25A2
   Evidence: PMID 14598172, 18406340 Closed in the default model.

810. MAR06324
   arginine [mitochondria] + H+ [cytosol] -> arginine [cytosol] + H+ [mitochondria]
   Genes: SLC25A15 or SLC25A2
   Evidence: PMID 14598172, 8132483 Closed in the default model.

811. Arginine Mitochondrial Transport via Ornithine Carrier (MAR00079), EC 4.3.2.1
   arginine [cytosol] + H+ [mitochondria] -> arginine [mitochondria] + H+ [cytosol]
   Genes: SLC25A15 or SLC25A2
   Evidence: PMID 14598172 Closed in the default model.

812. Transport of Glutamine by Y+Lat1 Or Y+Lat2 with Symporter of H (MAR06897)
   arginine [cytosol] + glutamine [extracellular] + H+ [extracellular] -> arginine [extracellular] + glutamine [cytosol] + H+ [cytosol]
   Genes: (SLC7A6 and SLC3A2) or (SLC7A7 and SLC3A2)
   Evidence: PMID 11546643, 18195088

813. Arginine Transport by B0At3 (MAR09871)
   arginine [extracellular] + chloride [extracellular] + Na+ [extracellular] -> arginine [cytosol] + chloride [cytosol] + Na+ [cytosol]
   Genes: CLTRN and SLC6A18 Closed in the default model.

814. Transport of L-Histidine by Y+Lat1 Or Y+Lat2 Transporters (MAR07102)
   arginine [cytosol] + histidine [extracellular] + Na+ [extracellular] -> arginine [extracellular] + histidine [cytosol] + Na+ [cytosol]
   Genes: (SLC7A6 and SLC3A2) or (SLC7A7 and SLC3A2)
   Evidence: PMID 11546643, 18195088

815. Putrescine Export via Putrescine/Arginine Exchanger (MAR11804), EC 3.6.3.44
   arginine [extracellular] + putrescine [cytosol] -> arginine [cytosol] + putrescine [extracellular]
   Genes: SLC7A7 and SLC3A2

816. Transport of Histidine by Y+Lat1 Or Y+Lat2 with Symporter of H (MAR07105)
   arginine [cytosol] + H+ [extracellular] + histidine [extracellular] -> arginine [extracellular] + H+ [cytosol] + histidine [cytosol]
   Genes: (SLC7A6 and SLC3A2) or (SLC7A7 and SLC3A2)
   Evidence: PMID 11546643, 18195088

817. Transport by Y+Lat-2 into Extracellular Space (MAR11810)
   arginine [extracellular] + N1-acetylspermidine [cytosol] -> arginine [cytosol] + N1-acetylspermidine [extracellular]
   Genes: SLC7A6 and SLC3A2
   Evidence: PMID 18660501

818. Transport of Leucine by Y+Lat1 Or Y+Lat2 with Symporter of H (MAR07151)
   arginine [cytosol] + H+ [extracellular] + leucine [extracellular] -> arginine [extracellular] + H+ [cytosol] + leucine [cytosol]
   Genes: (SLC7A6 and SLC3A2) or (SLC7A7 and SLC3A2)
   Evidence: PMID 11546643, 18195088

819. MAR05085
   leucine [cytosol] -> leucine [extracellular]
   Genes: (SLC7A8 and SLC3A2) or SLC7A2 or SLC7A5 or SLC36A1 or SLC7A1 or SLC43A1 or SLC7A7 or SLC7A3 or SLC43A2
   Evidence: PMID 12930836, 16288981, 911815, 10049700, 10574970, 11389679, 11557028, 11564694, 12824232, 14574404 Closed in the default model.

820. MAR05315
   leucine [extracellular] + Na+ [extracellular] -> leucine [cytosol] + Na+ [cytosol]
   Genes: SLC7A2 or SLC6A15 or SLC38A1 or SLC38A2 or SLC38A4 or SLC7A1 or SLC7A3 or SLC3A2 or SLC6A19 or SLC6A14
   Evidence: PMID 12930836, 17322374 Closed in the default model.

821. MAR05505
   leucine [cytosol] + serine [extracellular] -> leucine [extracellular] + serine [cytosol]
   Genes: SLC7A5
   Evidence: PMID 14770309, 14770310 Closed in the default model.

822. MAR05466
   glycine [cytosol] + leucine [extracellular] -> glycine [extracellular] + leucine [cytosol]
   Genes: SLC7A5
   Evidence: PMID 14770309, 14770310 Closed in the default model.

823. MAR05462
   glycine [cytosol] + tryptophan [extracellular] <-> glycine [extracellular] + tryptophan [cytosol]
   Genes: SLC7A5
   Evidence: PMID 14770309, 14770310

824. MAR05463
   glycine [cytosol] + phenylalanine [extracellular] <-> glycine [extracellular] + phenylalanine [cytosol]
   Genes: SLC7A5
   Evidence: PMID 14770309, 14770310

825. MAR05464
   glycine [cytosol] + tyrosine [extracellular] <-> glycine [extracellular] + tyrosine [cytosol]
   Genes: SLC7A5
   Evidence: PMID 14770309, 14770310

826. MAR05467
   glycine [cytosol] + proline [extracellular] <-> glycine [extracellular] + proline [cytosol]
   Genes: SLC7A5
   Evidence: PMID 14770309, 14770310

827. MAR05469
   glycine [cytosol] + valine [extracellular] <-> glycine [extracellular] + valine [cytosol]
   Genes: SLC7A5
   Evidence: PMID 14770309, 14770310

828. MAR05470
   glycine [cytosol] + threonine [extracellular] <-> glycine [extracellular] + threonine [cytosol]
   Genes: SLC7A5 or SLC7A10 or SLC3A2
   Evidence: PMID 14770309, 14770310

829. MAR05588
   glutamine [cytosol] + glycine [extracellular] + Na+ [extracellular] -> glutamine [extracellular] + glycine [cytosol] + Na+ [cytosol]
   Genes: SLC7A6 or SLC7A5
   Evidence: PMID 14770309, 14770310 Closed in the default model.

830. MAR05498
   glutamine [cytosol] + homoserine [extracellular] <-> glutamine [extracellular] + homoserine [cytosol]
   Genes: SLC7A5
   Evidence: PMID 14770309, 14770310

831. MAR05617
   glutamine [extracellular] + glycine [cytosol] + Na+ [extracellular] -> glutamine [cytosol] + glycine [extracellular] + Na+ [cytosol]
   Genes: SLC7A6 or SLC7A5
   Evidence: PMID 14770309, 14770310 Closed in the default model.

832. MAR05488
   glutamine [cytosol] + methionine [extracellular] -> glutamine [extracellular] + methionine [cytosol]
   Genes: SLC7A5
   Evidence: PMID 14770309, 14770310 Closed in the default model.

833. MAR05619
   glutamine [extracellular] + Na+ [extracellular] + serine [cytosol] -> glutamine [cytosol] + Na+ [cytosol] + serine [extracellular]
   Genes: SLC7A6 or SLC1A5
   Evidence: PMID 14770309, 14770310 Closed in the default model.

834. MAR05489
   glutamine [cytosol] + tryptophan [extracellular] -> glutamine [extracellular] + tryptophan [cytosol]
   Genes: SLC7A5
   Evidence: PMID 14770309, 14770310 Closed in the default model.

835. MAR05620
   glutamine [extracellular] + methionine [cytosol] + Na+ [extracellular] -> glutamine [cytosol] + methionine [extracellular] + Na+ [cytosol]
   Genes: SLC7A6 or SLC7A5
   Evidence: PMID 14770309, 14770310 Closed in the default model.

836. MAR05490
   glutamine [cytosol] + phenylalanine [extracellular] -> glutamine [extracellular] + phenylalanine [cytosol]
   Genes: SLC7A5
   Evidence: PMID 14770309, 14770310 Closed in the default model.

837. MAR05621
   glutamine [extracellular] + Na+ [extracellular] + tryptophan [cytosol] -> glutamine [cytosol] + Na+ [cytosol] + tryptophan [extracellular]
   Genes: SLC7A6 or SLC7A5
   Evidence: PMID 14770309, 14770310 Closed in the default model.

838. MAR05491
   glutamine [cytosol] + tyrosine [extracellular] -> glutamine [extracellular] + tyrosine [cytosol]
   Genes: SLC7A5
   Evidence: PMID 14770309, 14770310 Closed in the default model.

839. MAR05622
   glutamine [extracellular] + Na+ [extracellular] + phenylalanine [cytosol] -> glutamine [cytosol] + Na+ [cytosol] + phenylalanine [extracellular]
   Genes: SLC7A6 or SLC7A5
   Evidence: PMID 14770309, 14770310 Closed in the default model.

840. MAR05493
   glutamine [cytosol] + leucine [extracellular] -> glutamine [extracellular] + leucine [cytosol]
   Genes: SLC7A5
   Evidence: PMID 14770309, 14770310 Closed in the default model.

841. MAR05623
   glutamine [extracellular] + Na+ [extracellular] + tyrosine [cytosol] -> glutamine [cytosol] + Na+ [cytosol] + tyrosine [extracellular]
   Genes: SLC7A6 or SLC7A5
   Evidence: PMID 14770309, 14770310 Closed in the default model.

842. MAR05494
   glutamine [cytosol] + proline [extracellular] -> glutamine [extracellular] + proline [cytosol]
   Genes: SLC7A5
   Evidence: PMID 14770309, 14770310 Closed in the default model.

843. MAR05624
   cysteine [cytosol] + glutamine [extracellular] + Na+ [extracellular] -> cysteine [extracellular] + glutamine [cytosol] + Na+ [cytosol]
   Genes: SLC7A6 or SLC1A5
   Evidence: PMID 14770309, 14770310 Closed in the default model.

844. MAR05707
   cysteine [extracellular] + glycine [cytosol] + Na+ [extracellular] -> cysteine [cytosol] + glycine [extracellular] + Na+ [cytosol]
   Genes: SLC7A6
   Evidence: PMID 14770309, 14770310 Closed in the default model.

845. MAR05515
   cysteine [cytosol] + methionine [extracellular] -> cysteine [extracellular] + methionine [cytosol]
   Genes: SLC7A5
   Evidence: PMID 14770309, 14770310 Closed in the default model.

846. MAR05709
   cysteine [extracellular] + glutamine [cytosol] + Na+ [extracellular] -> cysteine [cytosol] + glutamine [extracellular] + Na+ [cytosol]
   Genes: SLC7A6 or SLC1A5 or SLC1A4
   Evidence: PMID 14770309, 14770310 Closed in the default model.

847. MAR05525
   cysteine [cytosol] + tryptophan [extracellular] -> cysteine [extracellular] + tryptophan [cytosol]
   Genes: SLC7A5
   Evidence: PMID 14770309, 14770310 Closed in the default model.

848. MAR05710
   cysteine [extracellular] + Na+ [extracellular] + serine [cytosol] -> cysteine [cytosol] + Na+ [cytosol] + serine [extracellular]
   Genes: SLC7A6 or SLC1A5 or SLC1A4
   Evidence: PMID 14770309, 14770310 Closed in the default model.

849. MAR05534
   cysteine [cytosol] + phenylalanine [extracellular] -> cysteine [extracellular] + phenylalanine [cytosol]
   Genes: SLC7A5 or ABCA1
   Evidence: PMID 14770309, 14770310 Closed in the default model.

850. MAR05711
   cysteine [extracellular] + methionine [cytosol] + Na+ [extracellular] -> cysteine [cytosol] + methionine [extracellular] + Na+ [cytosol]
   Genes: SLC7A6
   Evidence: PMID 14770309, 14770310 Closed in the default model.

851. MAR05542
   cysteine [cytosol] + tyrosine [extracellular] -> cysteine [extracellular] + tyrosine [cytosol]
   Genes: SLC7A5
   Evidence: PMID 14770309, 14770310 Closed in the default model.

852. MAR05712
   cysteine [extracellular] + Na+ [extracellular] + tryptophan [cytosol] -> cysteine [cytosol] + Na+ [cytosol] + tryptophan [extracellular]
   Genes: SLC7A6
   Evidence: PMID 14770309, 14770310 Closed in the default model.

853. MAR05551
   cysteine [cytosol] + proline [extracellular] -> cysteine [extracellular] + proline [cytosol]
   Genes: SLC7A5
   Evidence: PMID 14770309, 14770310 Closed in the default model.

854. MAR05713
   cysteine [extracellular] + Na+ [extracellular] + phenylalanine [cytosol] -> cysteine [cytosol] + Na+ [cytosol] + phenylalanine [extracellular]
   Genes: SLC7A6
   Evidence: PMID 14770309, 14770310 Closed in the default model.

855. MAR05553
   cysteine [cytosol] + valine [extracellular] -> cysteine [extracellular] + valine [cytosol]
   Genes: SLC7A5
   Evidence: PMID 14770309, 14770310 Closed in the default model.

856. MAR05714
   cysteine [extracellular] + Na+ [extracellular] + tyrosine [cytosol] -> cysteine [cytosol] + Na+ [cytosol] + tyrosine [extracellular]
   Genes: SLC7A6
   Evidence: PMID 14770309, 14770310 Closed in the default model.

857. MAR05554
   cysteine [cytosol] + threonine [extracellular] -> cysteine [extracellular] + threonine [cytosol]
   Genes: SLC7A5
   Evidence: PMID 14770309, 14770310 Closed in the default model.

858. MAR05715
   cysteine [extracellular] + leucine [cytosol] + Na+ [extracellular] -> cysteine [cytosol] + leucine [extracellular] + Na+ [cytosol]
   Genes: SLC7A6
   Evidence: PMID 14770309, 14770310 Closed in the default model.

859. MAR05555
   cysteine [cytosol] + homoserine [extracellular] -> cysteine [extracellular] + homoserine [cytosol]
   Genes: SLC7A5
   Evidence: PMID 14770309, 14770310 Closed in the default model.

860. MAR05716
   cysteine [extracellular] + Na+ [extracellular] + proline [cytosol] -> cysteine [cytosol] + Na+ [cytosol] + proline [extracellular]
   Genes: SLC7A6
   Evidence: PMID 14770309, 14770310 Closed in the default model.

861. MAR05556
   cysteine [cytosol] + isoleucine [extracellular] -> cysteine [extracellular] + isoleucine [cytosol]
   Genes: SLC7A5
   Evidence: PMID 14770309, 14770310 Closed in the default model.

862. MAR05717
   asparagine [cytosol] + cysteine [extracellular] + Na+ [extracellular] -> asparagine [extracellular] + cysteine [cytosol] + Na+ [cytosol]
   Genes: SLC7A6 or SLC1A5 or SLC1A4
   Evidence: PMID 14770309, 14770310 Closed in the default model.

863. MAR05884
   asparagine [extracellular] + Na+ [extracellular] + ornithine [cytosol] -> asparagine [cytosol] + Na+ [cytosol] + ornithine [extracellular]
   Genes: SLC7A6
   Evidence: PMID 14770309, 14770310 Closed in the default model.

864. MAR05702
   asparagine [cytosol] + Na+ [extracellular] + tyrosine [extracellular] -> asparagine [extracellular] + Na+ [cytosol] + tyrosine [cytosol]
   Genes: SLC7A6
   Evidence: PMID 14770309, 14770310 Closed in the default model.

865. MAR05885
   asparagine [extracellular] + histidine [cytosol] + Na+ [extracellular] -> asparagine [cytosol] + histidine [extracellular] + Na+ [cytosol]
   Genes: SLC7A6
   Evidence: PMID 14770309, 14770310 Closed in the default model.

866. MAR05732
   asparagine [cytosol] + leucine [extracellular] + Na+ [extracellular] -> asparagine [extracellular] + leucine [cytosol] + Na+ [cytosol]
   Genes: SLC7A6
   Evidence: PMID 14770309, 14770310 Closed in the default model.

867. MAR05886
   asparagine [extracellular] + citrulline [cytosol] + Na+ [extracellular] -> asparagine [cytosol] + citrulline [extracellular] + Na+ [cytosol]
   Genes: SLC7A6
   Evidence: PMID 14770309, 14770310 Closed in the default model.

868. MAR05747
   asparagine [cytosol] + Na+ [extracellular] + proline [extracellular] -> asparagine [extracellular] + Na+ [cytosol] + proline [cytosol]
   Genes: SLC7A6
   Evidence: PMID 14770309, 14770310 Closed in the default model.

869. MAR06382
   asparagine [extracellular] + H+ [cytosol] + Na+ [extracellular] -> asparagine [cytosol] + H+ [extracellular] + Na+ [cytosol]
   Genes: SLC38A5 or SLC38A1 or SLC38A2 or SLC38A4 or SLC6A14
   Evidence: PMID 12845534 Closed in the default model.

870. MAR05778
   asparagine [cytosol] + Na+ [extracellular] + valine [extracellular] -> asparagine [extracellular] + Na+ [cytosol] + valine [cytosol]
   Genes: SLC7A6
   Evidence: PMID 14770309, 14770310 Closed in the default model.

871. Transport of L-Asparagine by Atb0 Transporter (MAR06865)
   asparagine [extracellular] + chloride [extracellular] + 2 Na+ [extracellular] -> asparagine [cytosol] + chloride [cytosol] + 2 Na+ [cytosol]
   Genes: SLC6A14
   Evidence: PMID 18195088 Closed in the default model.

872. MAR05793
   asparagine [cytosol] + Na+ [extracellular] + threonine [extracellular] -> asparagine [extracellular] + Na+ [cytosol] + threonine [cytosol]
   Genes: SLC7A6 or SLC1A5
   Evidence: PMID 14770309, 14770310 Closed in the default model.

873. Asparagine Transport by B0At3 (MAR09872)
   asparagine [extracellular] + chloride [extracellular] + Na+ [extracellular] -> asparagine [cytosol] + chloride [cytosol] + Na+ [cytosol]
   Genes: CLTRN and SLC6A18 Closed in the default model.

874. MAR05808
   asparagine [cytosol] + homoserine [extracellular] + Na+ [extracellular] -> asparagine [extracellular] + homoserine [cytosol] + Na+ [cytosol]
   Genes: SLC7A6
   Evidence: PMID 14770309, 14770310 Closed in the default model.

875. MAR05510
   homoserine [cytosol] + serine [extracellular] -> homoserine [extracellular] + serine [cytosol]
   Genes: SLC7A5
   Evidence: PMID 14770309, 14770310 Closed in the default model.

876. MAR05797
   glycine [cytosol] + homoserine [extracellular] + Na+ [extracellular] -> glycine [extracellular] + homoserine [cytosol] + Na+ [cytosol]
   Genes: SLC7A6
   Evidence: PMID 14770309, 14770310 Closed in the default model.

877. MAR05589
   glycine [extracellular] + Na+ [extracellular] + serine [cytosol] -> glycine [cytosol] + Na+ [cytosol] + serine [extracellular]
   Genes: SLC7A6 or SLC7A5
   Evidence: PMID 14770309, 14770310 Closed in the default model.

878. MAR05472
   glycine [cytosol] + isoleucine [extracellular] -> glycine [extracellular] + isoleucine [cytosol]
   Genes: SLC7A5
   Evidence: PMID 14770309, 14770310 Closed in the default model.

879. MAR05590
   glycine [extracellular] + methionine [cytosol] + Na+ [extracellular] -> glycine [cytosol] + methionine [extracellular] + Na+ [cytosol]
   Genes: SLC7A6 or SLC7A5
   Evidence: PMID 14770309, 14770310 Closed in the default model.

880. MAR05632
   glycine [cytosol] + Na+ [extracellular] + serine [extracellular] -> glycine [extracellular] + Na+ [cytosol] + serine [cytosol]
   Genes: SLC7A6 or SLC7A5
   Evidence: PMID 14770309, 14770310 Closed in the default model.

881. MAR05591
   glycine [extracellular] + Na+ [extracellular] + tryptophan [cytosol] -> glycine [cytosol] + Na+ [cytosol] + tryptophan [extracellular]
   Genes: SLC7A6 or SLC7A5
   Evidence: PMID 14770309, 14770310 Closed in the default model.

882. MAR05647
   glycine [cytosol] + methionine [extracellular] + Na+ [extracellular] -> glycine [extracellular] + methionine [cytosol] + Na+ [cytosol]
   Genes: SLC7A6 or SLC7A5
   Evidence: PMID 14770309, 14770310 Closed in the default model.

883. MAR05592
   glycine [extracellular] + Na+ [extracellular] + phenylalanine [cytosol] -> glycine [cytosol] + Na+ [cytosol] + phenylalanine [extracellular]
   Genes: SLC7A6 or SLC7A5
   Evidence: PMID 14770309, 14770310 Closed in the default model.

884. MAR05662
   glycine [cytosol] + Na+ [extracellular] + tryptophan [extracellular] -> glycine [extracellular] + Na+ [cytosol] + tryptophan [cytosol]
   Genes: SLC7A6 or SLC7A5
   Evidence: PMID 14770309, 14770310 Closed in the default model.

885. MAR05593
   glycine [extracellular] + Na+ [extracellular] + tyrosine [cytosol] -> glycine [cytosol] + Na+ [cytosol] + tyrosine [extracellular]
   Genes: SLC7A6 or SLC7A5
   Evidence: PMID 14770309, 14770310 Closed in the default model.

886. MAR05677
   glycine [cytosol] + Na+ [extracellular] + phenylalanine [extracellular] -> glycine [extracellular] + Na+ [cytosol] + phenylalanine [cytosol]
   Genes: SLC7A6
   Evidence: PMID 14770309, 14770310 Closed in the default model.

887. MAR05594
   cysteine [cytosol] + glycine [extracellular] + Na+ [extracellular] -> cysteine [extracellular] + glycine [cytosol] + Na+ [cytosol]
   Genes: SLC7A6 or SLC7A5
   Evidence: PMID 14770309, 14770310 Closed in the default model.

888. MAR05718
   cysteine [extracellular] + Na+ [extracellular] + valine [cytosol] -> cysteine [cytosol] + Na+ [cytosol] + valine [extracellular]
   Genes: SLC7A6
   Evidence: PMID 14770309, 14770310 Closed in the default model.

889. MAR05639
   cysteine [cytosol] + Na+ [extracellular] + serine [extracellular] -> cysteine [extracellular] + Na+ [cytosol] + serine [cytosol]
   Genes: SLC7A6 or SLC1A5 or SLC1A4
   Evidence: PMID 14770309, 14770310 Closed in the default model.

890. MAR05719
   cysteine [extracellular] + Na+ [extracellular] + threonine [cytosol] -> cysteine [cytosol] + Na+ [cytosol] + threonine [extracellular]
   Genes: SLC7A6 or SLC1A5 or SLC1A4 or SLC7A11
   Evidence: PMID 14770309, 14770310 Closed in the default model.

891. MAR05654
   cysteine [cytosol] + methionine [extracellular] + Na+ [extracellular] -> cysteine [extracellular] + methionine [cytosol] + Na+ [cytosol]
   Genes: SLC7A6 or SLC7A5
   Evidence: PMID 14770309, 14770310 Closed in the default model.

892. MAR05720
   cysteine [extracellular] + homoserine [cytosol] + Na+ [extracellular] -> cysteine [cytosol] + homoserine [extracellular] + Na+ [cytosol]
   Genes: SLC7A6
   Evidence: PMID 14770309, 14770310 Closed in the default model.

893. MAR05669
   cysteine [cytosol] + Na+ [extracellular] + tryptophan [extracellular] -> cysteine [extracellular] + Na+ [cytosol] + tryptophan [cytosol]
   Genes: SLC7A6 or SLC7A5
   Evidence: PMID 14770309, 14770310 Closed in the default model.

894. MAR05721
   cysteine [extracellular] + isoleucine [cytosol] + Na+ [extracellular] -> cysteine [cytosol] + isoleucine [extracellular] + Na+ [cytosol]
   Genes: SLC7A6
   Evidence: PMID 14770309, 14770310 Closed in the default model.

895. MAR05684
   cysteine [cytosol] + Na+ [extracellular] + phenylalanine [extracellular] -> cysteine [extracellular] + Na+ [cytosol] + phenylalanine [cytosol]
   Genes: SLC7A6
   Evidence: PMID 14770309, 14770310 Closed in the default model.

896. MAR05867
   cysteine [extracellular] + lysine [cytosol] + Na+ [extracellular] -> cysteine [cytosol] + lysine [extracellular] + Na+ [cytosol]
   Genes: SLC7A6
   Evidence: PMID 14770309, 14770310 Closed in the default model.

897. MAR05699
   cysteine [cytosol] + Na+ [extracellular] + tyrosine [extracellular] -> cysteine [extracellular] + Na+ [cytosol] + tyrosine [cytosol]
   Genes: SLC7A6
   Evidence: PMID 14770309, 14770310 Closed in the default model.

898. MAR05869
   cysteine [extracellular] + Na+ [extracellular] + ornithine [cytosol] -> cysteine [cytosol] + Na+ [cytosol] + ornithine [extracellular]
   Genes: SLC7A6
   Evidence: PMID 14770309, 14770310 Closed in the default model.

899. MAR05730
   cysteine [cytosol] + leucine [extracellular] + Na+ [extracellular] -> cysteine [extracellular] + leucine [cytosol] + Na+ [cytosol]
   Genes: SLC7A6
   Evidence: PMID 14770309, 14770310 Closed in the default model.

900. MAR05870
   cysteine [extracellular] + histidine [cytosol] + Na+ [extracellular] -> cysteine [cytosol] + histidine [extracellular] + Na+ [cytosol]
   Genes: SLC7A6
   Evidence: PMID 14770309, 14770310 Closed in the default model.

901. MAR05745
   cysteine [cytosol] + Na+ [extracellular] + proline [extracellular] -> cysteine [extracellular] + Na+ [cytosol] + proline [cytosol]
   Genes: SLC7A6
   Evidence: PMID 14770309, 14770310 Closed in the default model.

902. MAR05871
   citrulline [cytosol] + cysteine [extracellular] + Na+ [extracellular] -> citrulline [extracellular] + cysteine [cytosol] + Na+ [cytosol]
   Genes: SLC7A6
   Evidence: PMID 14770309, 14770310

903. MAR04995
   citrulline [extracellular] + H+ [extracellular] + ornithine [cytosol] -> citrulline [cytosol] + H+ [cytosol] + ornithine [extracellular]
   Evidence: PMID 14770309, 14770310 Closed in the default model.

904. MAR04849
   citrulline [cytosol] -> citrulline [extracellular]
   Genes: SLC7A2
   Evidence: PMID 14770310, 11004451, 15465786, 16082501, 17466261, 7718542, 10049700, 10072483, 10391915, 10574970, 11311135, 11389679, 11557028, 11564694, 11742812, 11827462, 12117417, 12824232, 14574404, 7690540, 9751058, 9759917, 12883891, 16288981, 1904693, 4424190, 6432599, 9868191 Closed in the default model.

905. MAR05971
   citrulline [extracellular] + glycine [cytosol] -> citrulline [cytosol] + glycine [extracellular]
   Genes: SLC7A9 and SLC7A6 and SLC3A1
   Evidence: PMID 14770309, 14770310 Closed in the default model.

906. MAR05581
   citrulline [cytosol] + lysine [extracellular] -> citrulline [extracellular] + lysine [cytosol]
   Genes: SLC7A6 or SLC7A5
   Evidence: PMID 14770309, 14770310 Closed in the default model.

907. MAR05972
   alanine [cytosol] + citrulline [extracellular] -> alanine [extracellular] + citrulline [cytosol]
   Genes: SLC7A9 and SLC7A6 and SLC3A1
   Evidence: PMID 14770309, 14770310 Closed in the default model.

908. MAR05586
   citrulline [cytosol] + histidine [extracellular] -> citrulline [extracellular] + histidine [cytosol]
   Genes: SLC7A6 or SLC7A5
   Evidence: PMID 14770309, 14770310 Closed in the default model.

909. MAR05973
   citrulline [extracellular] + glutamine [cytosol] -> citrulline [cytosol] + glutamine [extracellular]
   Genes: SLC7A9 and SLC7A6 and SLC3A1
   Evidence: PMID 14770309, 14770310 Closed in the default model.

910. MAR05831
   citrulline [cytosol] + glycine [extracellular] + Na+ [extracellular] -> citrulline [extracellular] + glycine [cytosol] + Na+ [cytosol]
   Genes: SLC7A6
   Evidence: PMID 14770309, 14770310 Closed in the default model.

911. MAR05974
   citrulline [extracellular] + serine [cytosol] -> citrulline [cytosol] + serine [extracellular]
   Genes: SLC7A9 and SLC7A6 and SLC3A1
   Evidence: PMID 14770309, 14770310 Closed in the default model.

912. MAR05841
   citrulline [cytosol] + glutamine [extracellular] + Na+ [extracellular] -> citrulline [extracellular] + glutamine [cytosol] + Na+ [cytosol]
   Genes: SLC7A6
   Evidence: PMID 14770309, 14770310 Closed in the default model.

913. MAR05975
   citrulline [extracellular] + methionine [cytosol] -> citrulline [cytosol] + methionine [extracellular]
   Genes: SLC7A9 and SLC7A6 and SLC3A1
   Evidence: PMID 14770309, 14770310 Closed in the default model.

914. MAR05846
   citrulline [cytosol] + Na+ [extracellular] + serine [extracellular] -> citrulline [extracellular] + Na+ [cytosol] + serine [cytosol]
   Genes: SLC7A6
   Evidence: PMID 14770309, 14770310 Closed in the default model.

915. MAR05976
   citrulline [extracellular] + tryptophan [cytosol] -> citrulline [cytosol] + tryptophan [extracellular]
   Genes: SLC7A9 and SLC7A6 and SLC3A1
   Evidence: PMID 14770309, 14770310 Closed in the default model.

916. MAR05851
   citrulline [cytosol] + methionine [extracellular] + Na+ [extracellular] -> citrulline [extracellular] + methionine [cytosol] + Na+ [cytosol]
   Genes: SLC7A6
   Evidence: PMID 14770309, 14770310 Closed in the default model.

917. MAR05977
   citrulline [extracellular] + phenylalanine [cytosol] -> citrulline [cytosol] + phenylalanine [extracellular]
   Genes: SLC7A9 and SLC7A6 and SLC3A1
   Evidence: PMID 14770309, 14770310 Closed in the default model.

918. MAR05856
   citrulline [cytosol] + Na+ [extracellular] + tryptophan [extracellular] -> citrulline [extracellular] + Na+ [cytosol] + tryptophan [cytosol]
   Genes: SLC7A6
   Evidence: PMID 14770309, 14770310 Closed in the default model.

919. MAR05978
   citrulline [extracellular] + tyrosine [cytosol] -> citrulline [cytosol] + tyrosine [extracellular]
   Genes: SLC7A9 and SLC7A6 and SLC3A1
   Evidence: PMID 14770309, 14770310 Closed in the default model.

920. MAR05861
   citrulline [cytosol] + Na+ [extracellular] + phenylalanine [extracellular] -> citrulline [extracellular] + Na+ [cytosol] + phenylalanine [cytosol]
   Genes: SLC7A6
   Evidence: PMID 14770309, 14770310 Closed in the default model.

921. MAR05979
   citrulline [extracellular] + cysteine [cytosol] -> citrulline [cytosol] + cysteine [extracellular]
   Genes: SLC7A9 and SLC7A6 and SLC3A1
   Evidence: PMID 14770309, 14770310 Closed in the default model.

922. MAR05866
   citrulline [cytosol] + Na+ [extracellular] + tyrosine [extracellular] -> citrulline [extracellular] + Na+ [cytosol] + tyrosine [cytosol]
   Genes: SLC7A6
   Evidence: PMID 14770309, 14770310 Closed in the default model.

923. MAR05980
   citrulline [extracellular] + leucine [cytosol] -> citrulline [cytosol] + leucine [extracellular]
   Genes: SLC7A9 and SLC7A6 and SLC3A1
   Evidence: PMID 14770309, 14770310 Closed in the default model.

924. MAR05876
   citrulline [cytosol] + leucine [extracellular] + Na+ [extracellular] -> citrulline [extracellular] + leucine [cytosol] + Na+ [cytosol]
   Genes: SLC7A6
   Evidence: PMID 14770309, 14770310 Closed in the default model.

925. MAR05981
   citrulline [extracellular] + proline [cytosol] -> citrulline [cytosol] + proline [extracellular]
   Genes: SLC7A9 and SLC7A6 and SLC3A1
   Evidence: PMID 14770309, 14770310 Closed in the default model.

926. MAR05881
   citrulline [cytosol] + Na+ [extracellular] + proline [extracellular] -> citrulline [extracellular] + Na+ [cytosol] + proline [cytosol]
   Genes: SLC7A6
   Evidence: PMID 14770309, 14770310 Closed in the default model.

927. MAR05982
   asparagine [cytosol] + citrulline [extracellular] -> asparagine [extracellular] + citrulline [cytosol]
   Genes: SLC7A9 and SLC7A6 and SLC3A1
   Evidence: PMID 14770309, 14770310 Closed in the default model.

928. MAR05891
   citrulline [cytosol] + Na+ [extracellular] + valine [extracellular] -> citrulline [extracellular] + Na+ [cytosol] + valine [cytosol]
   Genes: SLC7A6
   Evidence: PMID 14770309, 14770310 Closed in the default model.

929. MAR05983
   citrulline [extracellular] + valine [cytosol] -> citrulline [cytosol] + valine [extracellular]
   Genes: SLC7A9 and SLC7A6 and SLC3A1
   Evidence: PMID 14770309, 14770310 Closed in the default model.

930. MAR05896
   citrulline [cytosol] + Na+ [extracellular] + threonine [extracellular] -> citrulline [extracellular] + Na+ [cytosol] + threonine [cytosol]
   Genes: SLC7A6
   Evidence: PMID 14770309, 14770310 Closed in the default model.

931. MAR05984
   citrulline [extracellular] + threonine [cytosol] -> citrulline [cytosol] + threonine [extracellular]
   Genes: SLC7A9 and SLC7A6 and SLC3A1
   Evidence: PMID 14770309, 14770310 Closed in the default model.

932. MAR05901
   citrulline [cytosol] + homoserine [extracellular] + Na+ [extracellular] -> citrulline [extracellular] + homoserine [cytosol] + Na+ [cytosol]
   Genes: SLC7A6
   Evidence: PMID 14770309, 14770310 Closed in the default model.

933. MAR05985
   citrulline [extracellular] + homoserine [cytosol] -> citrulline [cytosol] + homoserine [extracellular]
   Genes: SLC7A9 and SLC7A6 and SLC3A1
   Evidence: PMID 14770309, 14770310 Closed in the default model.

934. MAR05906
   citrulline [cytosol] + isoleucine [extracellular] + Na+ [extracellular] -> citrulline [extracellular] + isoleucine [cytosol] + Na+ [cytosol]
   Genes: SLC7A6
   Evidence: PMID 14770309, 14770310 Closed in the default model.

935. MAR05986
   citrulline [extracellular] + isoleucine [cytosol] -> citrulline [cytosol] + isoleucine [extracellular]
   Genes: SLC7A9 and SLC7A6 and SLC3A1
   Evidence: PMID 14770309, 14770310 Closed in the default model.

936. MAR06305
   citrulline [cytosol] + H+ [cytosol] + lysine [mitochondria] -> citrulline [mitochondria] + H+ [mitochondria] + lysine [cytosol]
   Genes: SLC25A2
   Evidence: PMID 14598172 Closed in the default model.

937. MAR06306
   citrulline [mitochondria] + lysine [cytosol] + H+ [inner mitochondria] -> citrulline [cytosol] + H+ [mitochondria] + lysine [mitochondria]
   Genes: SLC25A2
   Evidence: PMID 14598172 Closed in the default model.

938. MAR06315
   citrulline [cytosol] + histidine [mitochondria] + H+ [inner mitochondria] -> citrulline [mitochondria] + H+ [mitochondria] + histidine [cytosol]
   Genes: SLC25A2
   Evidence: PMID 14598172 Closed in the default model.